One subsystem of AGORA2 Escherichia coli KTE75, a genome-scale metabolic model of Escherichia coli KTE75, version 2.01: 7 reactions and 6 genes.

reaction | equation | compartment | EC | gene rule | PMID
carbamate hydro-lyase | Cyanate + Water → Carbamate | cytosol | 4.2.1.104 | WP_000616241.1 or A1UM_RS23995 | -
carbamate hydro-lyase | Carbamate + 2 proton ⇌ Carbon dioxide + Ammonium | cytosol | 4.2.1.104 | A1UM_RS23995 or WP_000616241.1 | -
Cyanate C-N-lyase | Cyanate + proton + Bicarbonate ⇌ Carbamate + Carbon dioxide | cytosol | - | A1UM_RS23995 or WP_000616241.1 | -
NADH:hydroxylamine oxidoreductase | Water + Nicotinamide adenine dinucleotide + Ammonium ⇌ 2 proton + Hydroxylamine + Nicotinamide adenine dinucleotide - reduced | cytosol | - | WP_000458817.1 or A1UM_RS08190 | -
nitric oxide dioxygenase | Nicotinamide adenine dinucleotide - reduced + 2 Nitric oxide + 2 O2 → proton + Nicotinamide adenine dinucleotide + 2 Nitrate | cytosol | 1.14.12.17 | 1182682.3.3246_88.peg | -
nitric oxide dioxygenase | Nicotinamide adenine dinucleotide phosphate - reduced + 2 Nitric oxide + 2 O2 → proton + Nicotinamide adenine dinucleotide phosphate + 2 Nitrate | cytosol | 1.14.12.17 | 1182682.3.3246_88.peg | -
Ureidoglycolate hydrolase | Water + 2 proton + (-)-Ureidoglycolate → Carbon dioxide + glyoxylate + 2 Ammonium | cytosol | 3.5.3.19 | A1UM_RS23200 | -

Genes: WP_000616241.1, A1UM_RS23995, WP_000458817.1, A1UM_RS08190, 1182682.3.3246_88.peg, A1UM_RS23200

Subsystem: Nitrogen metabolism